D-alanine metabolism in Homo sapiens
Subsystem of tissueModel_scramble (opencobra/cobratoolbox), a genome-scale metabolic model of Homo sapiens. It holds 3 reactions and 3 genes.

reaction | equation | compartment | EC | gene rule | PMID
DALAxt: D-Alanine transport to perixosome | ala-D [cytosol] → ala-D [peroxisome] | several | - | - | -
DALAOXx: D-Alanine Oxidase (x) | ala-D + H2O + O2 → Hydrogen peroxide + Ammonium + Pyruvate | peroxisome | 1.4.3.19, 1.4.3.3 | DAO | -
PYRt2p: Pyruvate peroxisomal transport via proton symport | H+ [peroxisome] + Pyruvate [peroxisome] → H+ [cytosol] + Pyruvate [cytosol] | several | - | (SLC16A1) or (SLC16A7) | -